# alpha-Linolenic acid metabolism - Helicobacter pylori P12
KEGG pathway hpp00592
Organism: Helicobacter pylori P12 (Prokaryotes > Bacteria > Campylobacterota > Helicobacter)
Projected from a reference pathway through KEGG orthologs, so not all of it need apply to this organism.
Class: Metabolism > Lipid metabolism

[Reactions]
* Phosphatidylcholine => (9Z,12Z,15Z)-Octadecatrienoic acid. Phosphatidylcholine + H2O <=> 1-Acyl-sn-glycero-3-phosphocholine + (9Z,12Z,15Z)-Octadecatrienoic acid (R07859, EC 3.1.1.4). Catalysed by phospholipase A1/A2: pldA (HPP12_0507).
* Phosphatidylcholine => (9Z,12Z,15Z)-Octadecatrienoic acid. Phosphatidylcholine + H2O <=> 2-Acyl-sn-glycero-3-phosphocholine + (9Z,12Z,15Z)-Octadecatrienoic acid (R07860, EC 3.1.1.32). Catalysed by phospholipase A1/A2: pldA.
